2420310.3 (emmamglass/PATHGENN): Fatty Acid Degradation
Organism: Streptococcus sp. FDAARGOS_522
4 reactions and 7 genes.
The model file names no subsystems; reactions are grouped by the subsystem or pathway that their identifiers have in BiGG, VMH, KEGG or MetaCyc, so a group may be only a fragment of its pathway.
The model names genes by KEGG entries, such as std:SPPN_10495. These are probably homologs, not this organism's own genes.

reaction | equation | compartment | EC | gene rule | PMID
primary_alcohol:NAD+ oxidoreductase | 1-Alcohol + NAD ⇌ RCHO + NADH + H+ | cytosol | 1.1.1.1, 1.1.1.71 | std:SPPN_10495 or sag:SAG0428 or sag:SAG0054 or sag:SAG0053 | -
Probable Enoyl-Coa Hydratase/Isomerase | Crotonyl-CoA + H2O ⇌ (S)-3-Hydroxybutyryl-CoA | cytosol | 4.2.1.-, 4.2.1.17, 4.2.1.55 | dex:HWD60_13890 | -
Long-Chain-3-Hydroxyacyl-Coa Dehydrogenase | NAD + (S)-3-Hydroxybutyryl-CoA ⇌ NADH + H+ + Acetoacetyl-CoA | cytosol | 1.1.1.211, 1.1.1.35 | sag:SAG1673 | -
Acetyl-Coa C-Acyltransferase, Putative / 3-Ketoacyl-Coa Thiolase, Putative | 2 Acetyl-CoA ⇌ CoA + Acetoacetyl-CoA | cytosol | 2.3.1.9 | sagm:BSA_5560 | -

Genes: std:SPPN_10495, sag:SAG0428, sag:SAG0054, sag:SAG0053, dex:HWD60_13890, sagm:BSA_5560, sag:SAG1673